# Fatty acid metabolism - Spirosoma montaniterrae
KEGG pathway smon01212
Organism: Spirosoma montaniterrae (Prokaryotes > Bacteria > Bacteroidota > Spirosoma)
Projected from a reference pathway through KEGG orthologs, so not all of it need apply to this organism.
Class: Pathway map

Fatty acid biosynthesis, elongation (module M00083, complete in this genome)
1. Acetyl-[acyl-carrier protein] + Malonyl-[acyl-carrier protein] => Acetoacetyl-[acp]. Acetyl-[acyl-carrier protein] + Malonyl-[acyl-carrier protein] <=> Acetoacetyl-[acp] + CO2 + Acyl-carrier protein (R04355, EC 2.3.1.179). Catalysed by 3-oxoacyl-[acyl-carrier-protein] synthase II: AWR27_19075.
2. Acetoacetyl-[acp] => (3R)-3-Hydroxybutanoyl-[acyl-carrier protein]. (3R)-3-Hydroxybutanoyl-[acyl-carrier protein] + NADP+ <=> Acetoacetyl-[acp] + NADPH + H+ (R04533, EC 1.1.1.100). Catalysed by 3-oxoacyl-[acyl-carrier protein] reductase: AWR27_09765, AWR27_10740, AWR27_11130, AWR27_14385.
3. (3R)-3-Hydroxybutanoyl-[acyl-carrier protein] => But-2-enoyl-[acyl-carrier protein]. (3R)-3-Hydroxybutanoyl-[acyl-carrier protein] <=> But-2-enoyl-[acyl-carrier protein] + H2O (R04428, EC 4.2.1.59). Catalysed by UDP-3-O-[3-hydroxymyristoyl] N-acetylglucosamine deacetylase / 3-hydroxyacyl-[acyl-carrier-protein] dehydratase: AWR27_15295.
4. But-2-enoyl-[acyl-carrier protein] => Butyryl-[acp]. Butyryl-[acp] + NAD+ <=> But-2-enoyl-[acyl-carrier protein] + NADH + H+ (R04429, EC 1.3.1.9). Catalysed by enoyl-[acyl-carrier protein] reductase I: AWR27_22615. Alternatively: Butyryl-[acp] + NADP+ <=> But-2-enoyl-[acyl-carrier protein] + NADPH + H+ (R04430, EC 1.3.1.10). Catalysed by enoyl-[acyl-carrier protein] reductase I: AWR27_22615.
5. Butyryl-[acp] + Malonyl-[acyl-carrier protein] => 3-Oxohexanoyl-[acp]. Butyryl-[acp] + Malonyl-[acyl-carrier protein] <=> 3-Oxohexanoyl-[acp] + CO2 + Acyl-carrier protein (R04952, EC 2.3.1.179). Catalysed by 3-oxoacyl-[acyl-carrier-protein] synthase II: AWR27_19075.
6. 3-Oxohexanoyl-[acp] => (3R)-3-Hydroxyhexanoyl-[acyl-carrier protein]. (3R)-3-Hydroxyhexanoyl-[acyl-carrier protein] + NADP+ <=> 3-Oxohexanoyl-[acp] + NADPH + H+ (R04953, EC 1.1.1.100). Catalysed by 3-oxoacyl-[acyl-carrier protein] reductase: AWR27_09765, AWR27_10740, AWR27_11130, AWR27_14385.
7. (3R)-3-Hydroxyhexanoyl-[acyl-carrier protein] => trans-Hex-2-enoyl-[acp]. (3R)-3-Hydroxyhexanoyl-[acyl-carrier protein] <=> trans-Hex-2-enoyl-[acp] + H2O (R04954, EC 4.2.1.59). Catalysed by UDP-3-O-[3-hydroxymyristoyl] N-acetylglucosamine deacetylase / 3-hydroxyacyl-[acyl-carrier-protein] dehydratase: AWR27_15295.
8. trans-Hex-2-enoyl-[acp] => Hexanoyl-[acp]. Hexanoyl-[acp] + NAD+ <=> trans-Hex-2-enoyl-[acp] + NADH + H+ (R04955, EC 1.3.1.9). Catalysed by enoyl-[acyl-carrier protein] reductase I: AWR27_22615. Alternatively: Hexanoyl-[acp] + NADP+ <=> trans-Hex-2-enoyl-[acp] + NADPH + H+ (R04956, EC 1.3.1.10). Catalysed by enoyl-[acyl-carrier protein] reductase I: AWR27_22615.
9. Hexanoyl-[acp] + Malonyl-[acyl-carrier protein] => 3-Oxooctanoyl-[acp]. Hexanoyl-[acp] + Malonyl-[acyl-carrier protein] <=> 3-Oxooctanoyl-[acp] + CO2 + Acyl-carrier protein (R04957, EC 2.3.1.179). Catalysed by 3-oxoacyl-[acyl-carrier-protein] synthase II: AWR27_19075.
10. 3-Oxooctanoyl-[acp] => (3R)-3-Hydroxyoctanoyl-[acyl-carrier protein]. (3R)-3-Hydroxyoctanoyl-[acyl-carrier protein] + NADP+ <=> 3-Oxooctanoyl-[acp] + NADPH + H+ (R04536, EC 1.1.1.100). Catalysed by 3-oxoacyl-[acyl-carrier protein] reductase: AWR27_09765, AWR27_10740, AWR27_11130, AWR27_14385.
11. (3R)-3-Hydroxyoctanoyl-[acyl-carrier protein] => trans-Oct-2-enoyl-[acp]. (3R)-3-Hydroxyoctanoyl-[acyl-carrier protein] <=> trans-Oct-2-enoyl-[acp] + H2O (R04537, EC 4.2.1.59). Catalysed by UDP-3-O-[3-hydroxymyristoyl] N-acetylglucosamine deacetylase / 3-hydroxyacyl-[acyl-carrier-protein] dehydratase: AWR27_15295.
12. trans-Oct-2-enoyl-[acp] => Octanoyl-[acp]. Octanoyl-[acp] + NAD+ <=> trans-Oct-2-enoyl-[acp] + NADH + H+ (R04958, EC 1.3.1.9). Catalysed by enoyl-[acyl-carrier protein] reductase I: AWR27_22615. Alternatively: Octanoyl-[acp] + NADP+ <=> trans-Oct-2-enoyl-[acp] + NADPH + H+ (R04959, EC 1.3.1.10). Catalysed by enoyl-[acyl-carrier protein] reductase I: AWR27_22615.
13. Octanoyl-[acp] + Malonyl-[acyl-carrier protein] => 3-Oxodecanoyl-[acp]. Octanoyl-[acp] + Malonyl-[acyl-carrier protein] <=> 3-Oxodecanoyl-[acp] + CO2 + Acyl-carrier protein (R04960, EC 2.3.1.179). Catalysed by 3-oxoacyl-[acyl-carrier-protein] synthase II: AWR27_19075.
14. 3-Oxodecanoyl-[acp] => (3R)-3-Hydroxydecanoyl-[acyl-carrier protein]. (3R)-3-Hydroxydecanoyl-[acyl-carrier protein] + NADP+ <=> 3-Oxodecanoyl-[acp] + NADPH (R04534, EC 1.1.1.100). Catalysed by 3-oxoacyl-[acyl-carrier protein] reductase: AWR27_09765, AWR27_10740, AWR27_11130, AWR27_14385.
15. (3R)-3-Hydroxydecanoyl-[acyl-carrier protein] => trans-Dec-2-enoyl-[acp]. (3R)-3-Hydroxydecanoyl-[acyl-carrier protein] <=> trans-Dec-2-enoyl-[acp] + H2O (R04535, EC 4.2.1.59). Catalysed by UDP-3-O-[3-hydroxymyristoyl] N-acetylglucosamine deacetylase / 3-hydroxyacyl-[acyl-carrier-protein] dehydratase: AWR27_15295.
16. trans-Dec-2-enoyl-[acp] => Decanoyl-[acp]. Decanoyl-[acp] + NAD+ <=> trans-Dec-2-enoyl-[acp] + NADH + H+ (R04961, EC 1.3.1.9). Catalysed by enoyl-[acyl-carrier protein] reductase I: AWR27_22615. Alternatively: Decanoyl-[acp] + NADP+ <=> trans-Dec-2-enoyl-[acp] + NADPH + H+ (R04962, EC 1.3.1.10). Catalysed by enoyl-[acyl-carrier protein] reductase I: AWR27_22615.
17. Decanoyl-[acp] + Malonyl-[acyl-carrier protein] => 3-Oxododecanoyl-[acp]. Decanoyl-[acp] + Malonyl-[acyl-carrier protein] <=> 3-Oxododecanoyl-[acp] + CO2 + Acyl-carrier protein (R04963, EC 2.3.1.179). Catalysed by 3-oxoacyl-[acyl-carrier-protein] synthase II: AWR27_19075.
18. 3-Oxododecanoyl-[acp] => (3R)-3-Hydroxydodecanoyl-[acyl-carrier protein]. (3R)-3-Hydroxydodecanoyl-[acyl-carrier protein] + NADP+ <=> 3-Oxododecanoyl-[acp] + NADPH + H+ (R04964, EC 1.1.1.100). Catalysed by 3-oxoacyl-[acyl-carrier protein] reductase: AWR27_09765, AWR27_10740, AWR27_11130, AWR27_14385.
19. (3R)-3-Hydroxydodecanoyl-[acyl-carrier protein] => trans-Dodec-2-enoyl-[acp]. (3R)-3-Hydroxydodecanoyl-[acyl-carrier protein] <=> trans-Dodec-2-enoyl-[acp] + H2O (R04965, EC 4.2.1.59). Catalysed by UDP-3-O-[3-hydroxymyristoyl] N-acetylglucosamine deacetylase / 3-hydroxyacyl-[acyl-carrier-protein] dehydratase: AWR27_15295.
20. trans-Dodec-2-enoyl-[acp] => Dodecanoyl-[acyl-carrier protein]. Dodecanoyl-[acyl-carrier protein] + NAD+ <=> trans-Dodec-2-enoyl-[acp] + NADH + H+ (R04724, EC 1.3.1.9). Catalysed by enoyl-[acyl-carrier protein] reductase I: AWR27_22615. Alternatively: Dodecanoyl-[acyl-carrier protein] + NADP+ <=> trans-Dodec-2-enoyl-[acp] + NADPH + H+ (R04725, EC 1.3.1.10). Catalysed by enoyl-[acyl-carrier protein] reductase I: AWR27_22615.
21. Dodecanoyl-[acyl-carrier protein] + Malonyl-[acyl-carrier protein] => 3-Oxotetradecanoyl-[acp]. Dodecanoyl-[acyl-carrier protein] + Malonyl-[acyl-carrier protein] <=> 3-Oxotetradecanoyl-[acp] + CO2 + Acyl-carrier protein (R04726, EC 2.3.1.179). Catalysed by 3-oxoacyl-[acyl-carrier-protein] synthase II: AWR27_19075.
22. 3-Oxotetradecanoyl-[acp] => (3R)-3-Hydroxytetradecanoyl-[acyl-carrier protein]. (3R)-3-Hydroxytetradecanoyl-[acyl-carrier protein] + NADP+ <=> 3-Oxotetradecanoyl-[acp] + NADPH + H+ (R04566, EC 1.1.1.100). Catalysed by 3-oxoacyl-[acyl-carrier protein] reductase: AWR27_09765, AWR27_10740, AWR27_11130, AWR27_14385.
23. (3R)-3-Hydroxytetradecanoyl-[acyl-carrier protein] => trans-Tetradec-2-enoyl-[acp]. (3R)-3-Hydroxytetradecanoyl-[acyl-carrier protein] <=> trans-Tetradec-2-enoyl-[acp] + H2O (R04568, EC 4.2.1.59). Catalysed by UDP-3-O-[3-hydroxymyristoyl] N-acetylglucosamine deacetylase / 3-hydroxyacyl-[acyl-carrier-protein] dehydratase: AWR27_15295.
24. trans-Tetradec-2-enoyl-[acp] => Tetradecanoyl-[acp]. Tetradecanoyl-[acp] + NAD+ <=> trans-Tetradec-2-enoyl-[acp] + NADH + H+ (R04966, EC 1.3.1.9). Catalysed by enoyl-[acyl-carrier protein] reductase I: AWR27_22615. Alternatively: Tetradecanoyl-[acp] + NADP+ <=> trans-Tetradec-2-enoyl-[acp] + NADPH + H+ (R04967, EC 1.3.1.10). Catalysed by enoyl-[acyl-carrier protein] reductase I: AWR27_22615.
25. Tetradecanoyl-[acp] + Malonyl-[acyl-carrier protein] => 3-Oxohexadecanoyl-[acp]. Tetradecanoyl-[acp] + Malonyl-[acyl-carrier protein] <=> 3-Oxohexadecanoyl-[acp] + CO2 + Acyl-carrier protein (R04968, EC 2.3.1.179). Catalysed by 3-oxoacyl-[acyl-carrier-protein] synthase II: AWR27_19075.
26. 3-Oxohexadecanoyl-[acp] => (3R)-3-Hydroxypalmitoyl-[acyl-carrier protein]. (3R)-3-Hydroxypalmitoyl-[acyl-carrier protein] + NADP+ <=> 3-Oxohexadecanoyl-[acp] + NADPH + H+ (R04543, EC 1.1.1.100). Catalysed by 3-oxoacyl-[acyl-carrier protein] reductase: AWR27_09765, AWR27_10740, AWR27_11130, AWR27_14385.
27. (3R)-3-Hydroxypalmitoyl-[acyl-carrier protein] => trans-Hexadec-2-enoyl-[acp]. (3R)-3-Hydroxypalmitoyl-[acyl-carrier protein] <=> trans-Hexadec-2-enoyl-[acp] + H2O (R04544, EC 4.2.1.59). Catalysed by UDP-3-O-[3-hydroxymyristoyl] N-acetylglucosamine deacetylase / 3-hydroxyacyl-[acyl-carrier-protein] dehydratase: AWR27_15295.
28. trans-Hexadec-2-enoyl-[acp] => Hexadecanoyl-[acp]. Hexadecanoyl-[acp] + NAD+ <=> trans-Hexadec-2-enoyl-[acp] + NADH + H+ (R04969, EC 1.3.1.9). Catalysed by enoyl-[acyl-carrier protein] reductase I: AWR27_22615. Alternatively: Hexadecanoyl-[acp] + NADP+ <=> trans-Hexadec-2-enoyl-[acp] + NADPH + H+ (R04970, EC 1.3.1.10). Catalysed by enoyl-[acyl-carrier protein] reductase I: AWR27_22615.

beta-Oxidation (module M00087, complete in this genome)
1. Palmitoyl-CoA => trans-Hexadec-2-enoyl-CoA. Palmitoyl-CoA + FAD <=> trans-Hexadec-2-enoyl-CoA + FADH2 (R01279, EC 1.3.8.7). Catalysed by acyl-CoA dehydrogenase: AWR27_08680.
2. trans-Hexadec-2-enoyl-CoA <=> (S)-3-Hydroxyhexadecanoyl-CoA. (S)-3-Hydroxyhexadecanoyl-CoA <=> trans-Hexadec-2-enoyl-CoA + H2O (R04738, EC 4.2.1.17). Catalysed by 3-hydroxyacyl-CoA dehydrogenase / enoyl-CoA hydratase / 3-hydroxybutyryl-CoA epimerase: AWR27_18415.
3. (S)-3-Hydroxyhexadecanoyl-CoA <=> 3-Oxopalmitoyl-CoA. (S)-3-Hydroxyhexadecanoyl-CoA + NAD+ <=> 3-Oxopalmitoyl-CoA + NADH + H+ (R04737, EC 1.1.1.35). Catalysed by 3-hydroxyacyl-CoA dehydrogenase / enoyl-CoA hydratase / 3-hydroxybutyryl-CoA epimerase: AWR27_18415; 3-hydroxyacyl-CoA dehydrogenase: AWR27_19225.
4. 3-Oxopalmitoyl-CoA <=> Tetradecanoyl-CoA + Acetyl-CoA. Tetradecanoyl-CoA + Acetyl-CoA <=> CoA + 3-Oxopalmitoyl-CoA (R03991, EC 2.3.1.16). Catalysed by acetyl-CoA acyltransferase: AWR27_18880.
5. Tetradecanoyl-CoA => trans-Tetradec-2-enoyl-CoA. Tetradecanoyl-CoA + FAD <=> trans-Tetradec-2-enoyl-CoA + FADH2 (R03990, EC 1.3.8.7). Catalysed by acyl-CoA dehydrogenase: AWR27_08680.
6. trans-Tetradec-2-enoyl-CoA <=> (S)-3-Hydroxytetradecanoyl-CoA. (S)-3-Hydroxytetradecanoyl-CoA <=> trans-Tetradec-2-enoyl-CoA + H2O (R04740, EC 4.2.1.17). Catalysed by 3-hydroxyacyl-CoA dehydrogenase / enoyl-CoA hydratase / 3-hydroxybutyryl-CoA epimerase: AWR27_18415.
7. (S)-3-Hydroxytetradecanoyl-CoA <=> 3-Oxotetradecanoyl-CoA. (S)-3-Hydroxytetradecanoyl-CoA + NAD+ <=> 3-Oxotetradecanoyl-CoA + NADH (R04739, EC 1.1.1.35). Catalysed by 3-hydroxyacyl-CoA dehydrogenase / enoyl-CoA hydratase / 3-hydroxybutyryl-CoA epimerase: AWR27_18415; 3-hydroxyacyl-CoA dehydrogenase: AWR27_19225.
8. 3-Oxotetradecanoyl-CoA <=> Lauroyl-CoA + Acetyl-CoA. Lauroyl-CoA + Acetyl-CoA <=> CoA + 3-Oxotetradecanoyl-CoA (R03858, EC 2.3.1.16). Catalysed by acetyl-CoA acyltransferase: AWR27_18880.
9. Lauroyl-CoA => 2-trans-Dodecenoyl-CoA. Lauroyl-CoA + FAD <=> 2-trans-Dodecenoyl-CoA + FADH2 (R03857, EC 1.3.8.7). Catalysed by acyl-CoA dehydrogenase: AWR27_08680.
10. 2-trans-Dodecenoyl-CoA <=> (S)-3-Hydroxydodecanoyl-CoA. (S)-3-Hydroxydodecanoyl-CoA <=> 2-trans-Dodecenoyl-CoA + H2O (R04170, EC 4.2.1.17). Catalysed by 3-hydroxyacyl-CoA dehydrogenase / enoyl-CoA hydratase / 3-hydroxybutyryl-CoA epimerase: AWR27_18415.
11. (S)-3-Hydroxydodecanoyl-CoA <=> 3-Oxododecanoyl-CoA. (S)-3-Hydroxydodecanoyl-CoA + NAD+ <=> 3-Oxododecanoyl-CoA + NADH + H+ (R04741, EC 1.1.1.35). Catalysed by 3-hydroxyacyl-CoA dehydrogenase / enoyl-CoA hydratase / 3-hydroxybutyryl-CoA epimerase: AWR27_18415; 3-hydroxyacyl-CoA dehydrogenase: AWR27_19225.
12. 3-Oxododecanoyl-CoA <=> Decanoyl-CoA + Acetyl-CoA. Decanoyl-CoA + Acetyl-CoA <=> CoA + 3-Oxododecanoyl-CoA (R04742, EC 2.3.1.16). Catalysed by acetyl-CoA acyltransferase: AWR27_18880.
13. Decanoyl-CoA => trans-Dec-2-enoyl-CoA. Decanoyl-CoA + FAD <=> trans-Dec-2-enoyl-CoA + FADH2 (R04754, EC 1.3.8.7). Catalysed by acyl-CoA dehydrogenase: AWR27_08680.
14. trans-Dec-2-enoyl-CoA <=> (S)-Hydroxydecanoyl-CoA. (S)-Hydroxydecanoyl-CoA <=> trans-Dec-2-enoyl-CoA + H2O (R04744, EC 4.2.1.17). Catalysed by 3-hydroxyacyl-CoA dehydrogenase / enoyl-CoA hydratase / 3-hydroxybutyryl-CoA epimerase: AWR27_18415.
15. (S)-Hydroxydecanoyl-CoA <=> 3-Oxodecanoyl-CoA. (S)-Hydroxydecanoyl-CoA + NAD+ <=> 3-Oxodecanoyl-CoA + NADH + H+ (R04743, EC 1.1.1.35). Catalysed by 3-hydroxyacyl-CoA dehydrogenase: AWR27_19225.
16. 3-Oxodecanoyl-CoA <=> Octanoyl-CoA + Acetyl-CoA. Octanoyl-CoA + Acetyl-CoA <=> CoA + 3-Oxodecanoyl-CoA (R03778, EC 2.3.1.16). Catalysed by acetyl-CoA acyltransferase: AWR27_18880.
17. Octanoyl-CoA => trans-Oct-2-enoyl-CoA. Octanoyl-CoA + FAD <=> trans-Oct-2-enoyl-CoA + FADH2 (R03777, EC 1.3.8.7). Catalysed by acyl-CoA dehydrogenase: AWR27_08680.
18. trans-Oct-2-enoyl-CoA <=> (S)-3-Hydroxyoctanoyl-CoA. (S)-3-Hydroxyoctanoyl-CoA <=> trans-Oct-2-enoyl-CoA + H2O (R04746, EC 4.2.1.17). Catalysed by 3-hydroxyacyl-CoA dehydrogenase / enoyl-CoA hydratase / 3-hydroxybutyryl-CoA epimerase: AWR27_18415.
19. (S)-3-Hydroxyoctanoyl-CoA <=> 3-Oxooctanoyl-CoA. (S)-3-Hydroxyoctanoyl-CoA + NAD+ <=> 3-Oxooctanoyl-CoA + NADH + H+ (R04745, EC 1.1.1.35). Catalysed by 3-hydroxyacyl-CoA dehydrogenase / enoyl-CoA hydratase / 3-hydroxybutyryl-CoA epimerase: AWR27_18415; 3-hydroxyacyl-CoA dehydrogenase: AWR27_19225.
20. 3-Oxooctanoyl-CoA <=> Hexanoyl-CoA + Acetyl-CoA. Hexanoyl-CoA + Acetyl-CoA <=> CoA + 3-Oxooctanoyl-CoA (R04747, EC 2.3.1.16). Catalysed by acetyl-CoA acyltransferase: AWR27_18880.
21. Hexanoyl-CoA => trans-Hex-2-enoyl-CoA. Hexanoyl-CoA + FAD <=> trans-Hex-2-enoyl-CoA + FADH2 (R04751, EC 1.3.8.7). Catalysed by acyl-CoA dehydrogenase: AWR27_08680.
22. trans-Hex-2-enoyl-CoA <=> (S)-Hydroxyhexanoyl-CoA. (S)-Hydroxyhexanoyl-CoA <=> trans-Hex-2-enoyl-CoA + H2O (R04749, EC 4.2.1.17). Catalysed by 3-hydroxyacyl-CoA dehydrogenase / enoyl-CoA hydratase / 3-hydroxybutyryl-CoA epimerase: AWR27_18415.
23. (S)-Hydroxyhexanoyl-CoA <=> 3-Oxohexanoyl-CoA. (S)-Hydroxyhexanoyl-CoA + NAD+ <=> 3-Oxohexanoyl-CoA + NADH + H+ (R04748, EC 1.1.1.35). Catalysed by 3-hydroxyacyl-CoA dehydrogenase / enoyl-CoA hydratase / 3-hydroxybutyryl-CoA epimerase: AWR27_18415; 3-hydroxyacyl-CoA dehydrogenase: AWR27_19225.
24. 3-Oxohexanoyl-CoA <=> Butanoyl-CoA + Acetyl-CoA. Acetyl-CoA + Butanoyl-CoA <=> CoA + 3-Oxohexanoyl-CoA (R01177, EC 2.3.1.16, 2.3.1.9). Catalysed by acetyl-CoA C-acetyltransferase: AWR27_04240, AWR27_18405; acetyl-CoA acyltransferase: AWR27_18880.
25. Butanoyl-CoA <=> Crotonoyl-CoA. Butanoyl-CoA + FAD <=> FADH2 + Crotonoyl-CoA (R01175, EC 1.3.8.7). Catalysed by acyl-CoA dehydrogenase: AWR27_08680.
26. Crotonoyl-CoA <=> (S)-3-Hydroxybutanoyl-CoA. (S)-3-Hydroxybutanoyl-CoA <=> Crotonoyl-CoA + H2O (R03026, EC 4.2.1.17). Catalysed by 3-hydroxyacyl-CoA dehydrogenase / enoyl-CoA hydratase / 3-hydroxybutyryl-CoA epimerase: AWR27_18415.
27. (S)-3-Hydroxybutanoyl-CoA <=> Acetoacetyl-CoA. (S)-3-Hydroxybutanoyl-CoA + NAD+ <=> Acetoacetyl-CoA + NADH + H+ (R01975, EC 1.1.1.35). Catalysed by 3-hydroxyacyl-CoA dehydrogenase / enoyl-CoA hydratase / 3-hydroxybutyryl-CoA epimerase: AWR27_18415; 3-hydroxyacyl-CoA dehydrogenase: AWR27_19225.
28. Acetoacetyl-CoA <=> Acetyl-CoA. 2 Acetyl-CoA <=> CoA + Acetoacetyl-CoA (R00238, EC 2.3.1.16, 2.3.1.9). Catalysed by acetyl-CoA C-acetyltransferase: AWR27_04240, AWR27_18405; acetyl-CoA acyltransferase: AWR27_18880.

Fatty acid biosynthesis, initiation (module M00082, complete in this genome)
1. Acetyl-CoA => Malonyl-CoA. ATP + Acetyl-CoA + HCO3- <=> ADP + Orthophosphate + Malonyl-CoA (R00742, EC 6.4.1.2). Catalysed by acetyl-CoA carboxylase, biotin carboxylase subunit: AWR27_22105; acetyl-CoA carboxylase carboxyl transferase subunit alpha: AWR27_08980; acetyl-CoA carboxylase carboxyl transferase subunit beta: AWR27_22485; acetyl-CoA carboxylase biotin carboxyl carrier protein: AWR27_22100.
2. Malonyl-CoA => Malonyl-[acyl-carrier protein]. Malonyl-CoA + Acyl-carrier protein <=> CoA + Malonyl-[acyl-carrier protein] (R01626, EC 2.3.1.39). Catalysed by [acyl-carrier-protein] S-malonyltransferase: AWR27_19295.
3. From the substrate of step 1: Acetyl-CoA => Acetyl-[acyl-carrier protein]. Reaction R01624. No gene is listed for this step.
4. Acetyl-[acyl-carrier protein] + Malonyl-[acyl-carrier protein] => Acetoacetyl-[acp]. Reaction R04355 (AWR27_19075), as in step 1 of module M00083.
Alternative to steps 3-4: Acetyl-CoA + Malonyl-[acyl-carrier protein] => Acetoacetyl-[acp]. Acetyl-CoA + Malonyl-[acyl-carrier protein] <=> Acetoacetyl-[acp] + CoA + CO2 (R10707, EC 2.3.1.180). Catalysed by 3-oxoacyl-[acyl-carrier-protein] synthase III: AWR27_02160, AWR27_03620, AWR27_21640, AWR27_22090.

Further reactions
Hexadecanoic acid => Palmitoyl-CoA. ATP + Hexadecanoic acid + CoA <=> AMP + Palmitoyl-CoA + Diphosphate (R01280, EC 6.2.1.3). Catalysed by long-chain-fatty-acid---CoA ligase: AWR27_10470, AWR27_20255, AWR27_22465.
Hexadecanoyl-[acp] => 3-Oxostearoyl-[acp]. Hexadecanoyl-[acp] + Malonyl-[acyl-carrier protein] <=> 3-Oxostearoyl-[acp] + Acyl-carrier protein + CO2 (R07762, EC 2.3.1.179). Catalysed by 3-oxoacyl-[acyl-carrier-protein] synthase II: AWR27_19075.
3-Oxostearoyl-[acp] => (3R)-3-Hydroxyoctadecanoyl-[acyl-carrier protein]. 3-Oxostearoyl-[acp] + NADPH + H+ <=> (3R)-3-Hydroxyoctadecanoyl-[acyl-carrier protein] + NADP+ (R07763, EC 1.1.1.100). Catalysed by 3-oxoacyl-[acyl-carrier protein] reductase: AWR27_09765, AWR27_10740, AWR27_11130, AWR27_14385.
(2E)-Octadecenoyl-[acp] => Octadecanoyl-[acyl-carrier protein]. (2E)-Octadecenoyl-[acp] + NADH + H+ <=> Octadecanoyl-[acyl-carrier protein] + NAD+ (R07765, EC 1.3.1.9). Catalysed by enoyl-[acyl-carrier protein] reductase I: AWR27_22615.
Links Octadecanoyl-[acyl-carrier protein] and Oleoyl-[acyl-carrier protein]. Octadecanoyl-[acyl-carrier protein] + 2 Reduced ferredoxin + Oxygen + 2 H+ <=> Oleoyl-[acyl-carrier protein] + 2 Oxidized ferredoxin + 2 H2O (R03370, EC 1.14.19.2). Catalysed by acyl-[acyl-carrier protein] desaturase: AWR27_11870.
Links Stearoyl-CoA and Oleoyl-CoA. Stearoyl-CoA + 2 Ferrocytochrome b5 + Oxygen + 2 H+ <=> Oleoyl-CoA + 2 Ferricytochrome b5 + 2 H2O (R02222, EC 1.14.19.1). Catalysed by stearoyl-CoA desaturase (Delta-9 desaturase): AWR27_05005.

Modules complete in this genome
beta-Oxidation, acyl-CoA synthesis (M00086)
Fatty acid biosynthesis, initiation (M00082)
Fatty acid biosynthesis, elongation (M00083)
beta-Oxidation (M00087)

Related pathways
Citrate cycle (TCA cycle)
